Oxidative phosphorylation - Yersinia ruckeri Big Creek 74 (serotype O2)
KEGG pathway yrb00190
Organism: Yersinia ruckeri Big Creek 74 (serotype O2) (Prokaryotes > Bacteria > Enterobacteria > Yersinia)
Projected from a reference pathway through KEGG orthologs, so not all of it need apply to this organism.
Class: Metabolism > Energy metabolism

Reactions
* Succinate + Quinone => Fumarate + Hydroquinone. Quinone + Succinate <=> Hydroquinone + Fumarate (R02164, EC 1.3.5.1). Catalysed by succinate dehydrogenase flavoprotein subunit: sdhA (UGYR_15480); succinate dehydrogenase iron-sulfur subunit: sdhB (UGYR_15485); succinate dehydrogenase cytochrome b subunit: UGYR_15470; succinate dehydrogenase membrane anchor subunit: sdhD (UGYR_15475); succinate dehydrogenase flavoprotein subunit: UGYR_11680; succinate dehydrogenase iron-sulfur subunit: UGYR_11675; succinate dehydrogenase subunit C: UGYR_11670; succinate dehydrogenase subunit D: UGYR_11665.
* Ubiquinone + NADH + H+ => Ubiquinol + NAD+. Ubiquinone + NADH + H+ + 4 H+ <=> Ubiquinol + NAD+ + 4 H+ (R11945, EC 7.1.1.2). Catalysed by NADH-quinone oxidoreductase subunit B: UGYR_04795; NADH-quinone oxidoreductase subunit E: UGYR_04785; NADH-quinone oxidoreductase subunit F: UGYR_04780; NADH-quinone oxidoreductase subunit G: UGYR_04775; NADH-quinone oxidoreductase subunit H: UGYR_04770; NADH-quinone oxidoreductase subunit I: UGYR_04765; NADH-quinone oxidoreductase subunit J: UGYR_04760; NADH-quinone oxidoreductase subunit K: UGYR_04755; NADH-quinone oxidoreductase subunit L: UGYR_04750; NADH-quinone oxidoreductase subunit M: UGYR_04745; NADH-quinone oxidoreductase subunit N: UGYR_04740; NADH-quinone oxidoreductase subunit C/D: UGYR_04790.

Other genes on the map
* UGYR_04800: NADH:ubiquinone oxidoreductase subunit
* UGYR_00350: NADH dehydrogenase [K03885; EC 1.6.5.9]
* UGYR_14480: protoheme IX farnesyltransferase [K02257; EC 2.5.1.141]
* UGYR_14485: hypothetical protein [K02300]
* UGYR_14490: cytochrome o ubiquinol oxidase subunit III [K02299]
* UGYR_14495: cytochrome o ubiquinol oxidase subunit I [K02298; EC 7.1.1.3]
* UGYR_14500: ubiquinol oxidase subunit II [K02297; EC 7.1.1.3]
* UGYR_00555: cytochrome
* ubiquinol: oxidase subunit I [K00425; EC 7.1.1.7]
* UGYR_15515: cytochrome d terminal oxidase subunit 1 [K00425; EC 7.1.1.7]
* UGYR_00550: ubiquinol oxidase subunit II [K00426; EC 7.1.1.7]
* UGYR_15520: cytochrome d ubiquinol oxidase subunit 2 [K00426; EC 7.1.1.7]
* UGYR_15525: cytochrome bd biosynthesis protein [K00424; EC 7.1.1.7]
* UGYR_10240: ATP F0F1 synthase subunit alpha [K02111; EC 7.1.2.2, 7.2.2.1]
* UGYR_10250: ATP synthase F0F1 subunit beta [K02112; EC 7.1.2.2, 7.2.2.1]
* UGYR_10245: ATP F0F1 synthase subunit gamma [K02115]
* UGYR_10235: ATP F0F1 synthase subunit delta [K02113]
* atpC (UGYR_10255): ATP synthase F0F1 subunit epsilon [K02114]
* UGYR_10220: ATP synthase F0F1 subunit
* UGYR_10230: ATP F0F1 synthase subunit
* UGYR_10225: ATP F0F1 synthase subunit

Modules complete in this genome
* Fumarate reductase, prokaryotes (M00150)
* Cytochrome bd ubiquinol oxidase (M00153)
* NADH:quinone oxidoreductase, prokaryotes (M00144)
* Succinate dehydrogenase, prokaryotes (M00149)
* Cytochrome o ubiquinol oxidase (M00417)
* F-type ATPase, prokaryotes and chloroplasts (M00157)
